Starch and sucrose metabolism in Rickettsia prowazekii str. Breinl
Subsystem of 1290428.3 (emmamglass/PATHGENN), a genome-scale metabolic model of Rickettsia prowazekii str. Breinl. It holds 3 reactions and 2 genes.
The model file names no subsystems; reactions are grouped by the subsystem or pathway that their identifiers have in BiGG, VMH, KEGG or MetaCyc, so a group may be only a fragment of its pathway.
The model names genes by KEGG entries, such as rpr:RP706. These are probably homologs, not this organism's own genes.

1. D-Glucoside glucohydrolase, EC 3.2.1.21
   D-Glucoside + H2O <=> D-Glucose + ROH  (cytosol)
   Genes: rpr:RP706

2. Cellobiose Glucohydrolase, EC 3.2.1.21
   CELB + H2O <=> 2 beta-D-Glucose  (cytosol)
   Genes: rpr:RP706

3. UDP glucuronic epimerase, EC 5.1.3.6
   UDPglucuronate <=> UDPgalacturonate  (cytosol)
   Genes: deo:CAY53_10930